Fatty acid degradation in Rothia dentocariosa (strain ATCC 17931 / CDC X599 / XDIA)
Subsystem of Path2Models BMID000000140642, a genome-scale metabolic model of Rothia dentocariosa (strain ATCC 17931 / CDC X599 / XDIA). It holds 6 reactions and 12 genes.
The model assigns no subsystems; reactions are grouped by the KEGG pathway of their KEGG reaction, so a group may be only a fragment of its pathway. Arrows are two-way because the pipeline did not curate directions.

1. (S)-3-Hydroxybutanoyl-CoA hydro-lyase (MNXR1863_i), EC 4.2.1.-, 4.2.1.116, 4.2.1.17, 4.2.1.55
   H2O + crotonoyl-CoA(4-) <-> (S)-3-hydroxybutanoyl-CoA(4-)  (intracellular)
   Genes: MetaCyc_GHPW_611_MONOMER

2. (S)-Hydroxydecanoyl-CoA hydro-lyase (MNXR1868_i), EC 4.2.1.17, 4.2.1.74
   H2O + trans-dec-2-enoyl-CoA <-> (S)-3-hydroxydecanoyl-CoA  (intracellular)
   Genes: MetaCyc_GHPW_611_MONOMER or MetaCyc_GHPW_612_MONOMER

3. Long-chain-fatty-acid:[acyl-carrier-protein] ligase (AMP-forming) (MNXR59248_i), EC 6.2.1.20
   ATP + oleate + holo-[acyl-carrier protein] <-> diphosphate(3-) + AMP + acyl-[acyl-carrier protein]  (intracellular)
   Genes: MetaCyc_GHPW_874_MONOMER

4. Palmitate:CoA ligase (AMP-forming) (MNXR2003_i), EC 6.2.1.12, 6.2.1.3
   diphosphate(3-) + AMP + palmitoyl-CoA <-> palmitate + CoA + ATP  (intracellular)
   Genes: HMPREF0733_RS02925 [HMPREF0733_10618] or HMPREF0733_RS07650 [HMPREF0733_11612] or HMPREF0733_RS07870 [HMPREF0733_11653] or MetaCyc_GHPW_1697_MONOMER

5. primary_alcohol:NAD+ oxidoreductase (MNXR5765_i), EC 1.1.1.1, 1.1.1.71
   H(+) + NADH(2-) + aldehyde <-> NAD(+) + a primary alcohol  (intracellular)
   Genes: adhP [HMPREF0733_11029] or MetaCyc_GHPW_536_MONOMER or MetaCyc_GHPW_1015_MONOMER or MetaCyc_GHPW_1052_MONOMER

6. Aldehyde:NAD+ oxidoreductase (MNXR5569_i), EC 1.2.1.3, 1.2.1.5
   H2O + aldehyde + NAD(+) <-> 2 H(+) + NADH(2-) + fatty acid anion  (intracellular)
   Genes: MetaCyc_GHPW_1476_MONOMER